Drug metabolism - other enzymes in Gardnerella vaginalis
Subsystem of 2702.103 (emmamglass/bacterialvaginosis_interactions), a genome-scale metabolic model of Gardnerella vaginalis. It holds 7 reactions and 6 genes.
The model file names no subsystems; reactions are grouped by the subsystem or pathway that their identifiers have in BiGG, VMH, KEGG or MetaCyc, so a group may be only a fragment of its pathway.
Identifiers like gva:HMPREF0424_0498 are KEGG genes, often of other species, which seem to stand in for this genome's matching genes.

1. 5'-deoxy-5-fluorocytidine aminohydrolase (rxn11749_c), EC 3.5.4.5
   5'-Deoxy-5-fluorocytidine + H2O + H+ ⇌ Doxifluridine + NH3  (cytosol)
   Genes: gva:HMPREF0424_0498

2. 5-fluorouridine:phosphate alpha-D-ribosyltransferase (rxn11757_c), EC 2.4.2.3
   5-FU + Ribose 1-phosphate → 5-Fluorouridine + Phosphate  (cytosol)
   Genes: psyt:DSAG12_03462

3. 6-Methylthiopurine 5'-Monophosphate Ribonucleotide:Diphosphate Phospho-D-Ribosyltransferase (rxn11766_c), EC 2.4.2.8
   6-Methylmercaptopurine + PRPP ⇌ 6-Methylthioinosine-5'-monophosphate + PPi + H+  (cytosol)
   Genes: gvg:HMPREF0421_20441

4. 6-Thioinosine 5'-Monophosphate:Diphosphate Phospho-D-Ribosyltransferase (rxn11765_c), EC 2.4.2.8
   Mercaptopurine + PRPP ⇌ 6-Thioinosine 5'-monophosphate + PPi + H+  (cytosol)
   Genes: gvg:HMPREF0421_20441

5. 6-thioinosine 5'-monophosphate:NAD+ oxidoreductase (rxn11768_c), EC 1.1.1.205
   6-Thioinosine 5'-monophosphate + H2O + NAD ⇌ 6-Thioxanthine 5'-monophosphate + NADH + H+  (cytosol)
   Genes: gvg:HMPREF0421_20803 or gvg:HMPREF0421_20943

6. 6-Thioxanthine 5'-Monophosphate:L-Glutamine Amido-Ligase (Amp-Forming) (rxn11772_c), EC 6.3.5.2
   H2O + ATP + L-Glutamine + 6-Thioxanthine 5'-monophosphate ⇌ 6-Thioguanosine monophosphate + PPi + AMP + L-Glutamate + 3 H+  (cytosol)
   Genes: gvg:HMPREF0421_20578

7. 6-Thioguanosine Monophosphate:Diphosphate Phospho-D-Ribosyltransferase (rxn11773_c), EC 2.4.2.8
   Thioguanine + PRPP ⇌ PPi + H+ + 6-Thioguanosine monophosphate  (cytosol)
   Genes: gvg:HMPREF0421_20441